SRR22360821_bin.11 (ParkinsonLab/Chicken_microbiome): glycogen degradation I
Organism: an organism or community that the file does not name
4 reactions and 3 genes.

1. sucrose glucohydrolase (rxn00575_c0), EC 3.2.1.26, 3.2.1.48
   H2O + Sucrose -> D-Glucose + D-Fructose  (cytosol)
   Genes: k141_65030_1345_2613

2. 1,4-alpha-D-Glucan:orthophosphate alpha-D-glucosyltransferase (rxn06096_c0), EC 2.4.1.1
   Phosphate + Starch -> Glucose-1-phosphate + Amylose  (cytosol)
   Genes: k141_25725_2570_456 or k141_97302_6833_4449

3. glycogen phosphorylase (rxn10363_c0), EC 2.4.1.1
   Phosphate + branching glycogen <-> Glucose-1-phosphate + glycogen(n-1)branch  (cytosol)
   Genes: k141_25725_2570_456 or k141_97302_6833_4449

4. R06185 (rxn15594_c0), EC 2.4.1.1
   Phosphate + Dextrin -> Glucose-1-phosphate + Amylose  (cytosol)
   Genes: k141_25725_2570_456 or k141_97302_6833_4449

Genes: k141_65030_1345_2613, k141_25725_2570_456, k141_97302_6833_4449